One subsystem of KBase model GCF_000758685.1, a genome-scale metabolic model of Paenibacillus stellifer: 14 reactions and 16 genes.
The model file names no subsystems; reactions are grouped by the subsystem or pathway that their identifiers have in BiGG, VMH, KEGG or MetaCyc, so a group may be only a fragment of its pathway.

- 2-Oxoglutarate + L-histidinol-phosphate ⇌ L-Glutamate + imidazole acetol-phosphate in the cytosol. 5-Amino-2-oxopentanoate:2-oxoglutarate aminotransferase (EC 2.6.1.9), encoded by PSTEL_RS10670 and PSTEL_RS13155 and PSTEL_RS16730.
- ATP + PRPP → PPi + H+ + Phosphoribosyl-ATP in the cytosol. 1-(5-phospho-D-ribosyl)-ATP:diphosphate phospho-alpha-D-ribosyl-transferase (EC 2.4.2.17), encoded by PSTEL_RS01100 or PSTEL_RS01095.
- H2O + Phosphoribosyl-ATP → PPi + 2 H+ + Phosphoribosyl-AMP in the cytosol. Phosphoribosyl-ATP pyrophosphohydrolase (EC 3.6.1.31), encoded by PSTEL_RS01130.
- H2O + Phosphoribosyl-AMP ⇌ phosphoribosylformiminoaicar-phosphate in the cytosol. 1-(5-phospho-D-ribosyl)-AMP 1,6-hydrolase (EC 3.5.4.19), encoded by PSTEL_RS01130.
- H+ + phosphoribosylformiminoaicar-phosphate ⇌ phosphoribulosylformimino-AICAR-phosphate in the cytosol. N-(5'-Phospho-D-ribosylformimino)-5-amino-1- (5''-phospho-D-ribosyl)-4-imidazolecarboxamide ketol-isomerase (EC 5.3.1.16), encoded by PSTEL_RS01120.
- L-Glutamine + phosphoribulosylformimino-AICAR-phosphate → L-Glutamate + 2 H+ + D-erythro-imidazol-glycerol-phosphate + AICAR in the cytosol. Imidazole-glycerol-3-phosphate synthase (EC 2.4.2.-, 4.1.3.-, 4.3.2.10), encoded by PSTEL_RS01115 and PSTEL_RS01125.
- D-erythro-imidazol-glycerol-phosphate → H2O + imidazole acetol-phosphate in the cytosol. D-erythro-1-(Imidazol-4-yl)glycerol 3-phosphate hydro-lyase (EC 4.2.1.19), encoded by PSTEL_RS01110.
- H2O + L-histidinol-phosphate → Phosphate + L-Histidinol in the cytosol. L-Histidinol-phosphate phosphohydrolase (EC 3.1.3.15), encoded by PSTEL_RS01135.
- NAD + L-Histidinol ⇌ NADH + H+ + L-Histidinal in the cytosol. L-Histidinol:NAD+ oxidoreductase (EC 1.1.1.23), encoded by PSTEL_RS01105.
- H2O + NAD + L-Histidinal → NADH + 2 H+ + L-Histidine in the cytosol. L-Histidinal:NAD+ oxidoreductase (EC 1.1.1.23), encoded by PSTEL_RS01105.
- L-Histidine → NH3 + Urocanate in the cytosol. L-histidine ammonia-lyase (urocanate-forming) (EC 4.3.1.3), encoded by PSTEL_RS13165.
- H+ + 4-Imidazolone-5-propanoate ⇌ H2O + Urocanate in the cytosol. 4,5-Dihydro-4-oxo-5-imidazolepropanoate hydro-lyase (EC 4.2.1.49), encoded by PSTEL_RS13170.
- H2O + H+ + 4-Imidazolone-5-propanoate → N-Formimino-L-glutamate in the cytosol. 4-imidazolone-5-propanoate amidohydrolase (EC 3.5.2.7), encoded by PSTEL_RS13175.
- H2O + NAD + Imidazole acetaldehyde → NADH + 2 H+ + 4-Imidazoleacetate in the cytosol. Imidazole acetaldehyde:NAD+ oxidoreductase (EC 1.2.1.3), encoded by PSTEL_RS04970.

Subsystem: Histidine metabolism